Ubiquinone and other terpenoid-quinone biosynthesis in Escherichia coli KTE202
Subsystem of AGORA2 Escherichia coli KTE202, a genome-scale metabolic model of Escherichia coli KTE202, version 2.01. It holds 28 reactions and 17 genes.

- 2-Octaprenyl-3-methyl-6-methoxy-1,4-benzoquinone + NADPH + O2 → H2O + NADP+ + 2-Octaprenyl-3-methyl-5-hydroxy-6-methoxy-1,4-benzoquinone in the cytosol. oxidoreductase (EC 1.14.13.-), encoded by 1181748.3.1306_16.peg.
- S-Adenosyl-L-methionine + 2-Octaprenyl-3-methyl-5-hydroxy-6-methoxy-1,4-benzoquinone ⇌ S-Adenosyl-L-homocysteine + Ubiquinone-8 in the cytosol. 3-demethylubiquinone-9 3-o-methyltransferase (EC 2.1.1.64), encoded by 1181748.3.3072_11.peg or 1181748.3.3072_11.peg.
- S-Adenosyl-L-homocysteine + Menaquinol 7 + NADP+ → 2-Demethylmenaquinone 7 + S-Adenosyl-L-methionine + NADPH in the cytosol. S-adenosylmethione,2-demthylmenaquinone methyltransferase (menaquinone 7), no gene assigned.
- 2-Demethylmenaquinone 7 + CO2 + NADH + Diphosphate → 1,4-Dihydroxy-2-naphthoate + all-trans-Heptaprenyl diphosphate + NAD+ in the cytosol. 1,4-dihydroxy-2-naphthoate polyprenyltransferase (EC 2.5.1.74), no gene assigned.
- 1,4-Dihydroxy-2-naphthoate + all-trans-Octaprenyl diphosphate → 2-Demethylmenaquinone 8 + CO2 + H+ + Diphosphate in the cytosol. 1,4-dihydroxy-2-naphthoate octaprenyltransferase, encoded by 1181748.3.4921.peg.
- 2-Demethylmenaquinone 8 + S-Adenosyl-L-methionine ⇌ S-Adenosyl-L-homocysteine + H+ + Menaquinone 8 in the cytosol. S-adenosylmethione:2-demthylmenaquinone methyltransferase (menaquinone 8), encoded by 1181748.3.4823.peg.
- 1,4-Dihydroxy-2-naphthoate + H+ + all-trans-Octaprenyl diphosphate → 2-Demethylmenaquinol 8 + CO2 + Diphosphate in the cytosol. 1,4-dihydroxy-2-naphthoate octaprenyltransferase (EC 2.5.1.74), no gene assigned.
- 2-Demethylmenaquinol 8 + S-Adenosyl-L-methionine → S-Adenosyl-L-homocysteine + H+ + Menaquinol 8 in the cytosol. S-adenosylmethione:2-demthylmenaquinole methyltransferase (menaquinone 8) (EC 2.1.1.163), no gene assigned.
- 2-Octaprenyl-3-methyl-5-hydroxy-6-methoxy-1,4-benzoquinol + S-Adenosyl-L-methionine → S-Adenosyl-L-homocysteine + H+ + Ubiquinol-8 in the cytosol. 3-Dimethylubiquinonol 3-methyltransferase (EC 2.1.1.64), no gene assigned.
- 2-Octaprenyl-6-hydroxyphenol + S-Adenosyl-L-methionine → 2-Octaprenyl-6-methoxyphenol + S-Adenosyl-L-homocysteine + H+ in the cytosol. 2-octaprenyl-6-hydroxyphenol methylase (EC 2.1.1.222, 2.1.1.64), encoded by 1181748.3.3072_11.peg or 1181748.3.3072_11.peg.
- 2-Octaprenyl-6-methoxyphenol + O2 → 2-Octaprenyl-6-methoxy-1,4-benzoquinone + H2O in the cytosol. 2-octaprenyl-6-methoxyphenol hydroxylase (EC 1.14.13.-), encoded by 1181748.3.3724.peg.
- 2-Octaprenyl-6-methoxyphenol + 2 ATP + 3 H2O + NAD+ → 2-Octaprenyl-6-methoxy-1,4-benzoquinol + 2 ADP + 3 H+ + NADH + 2 phosphate in the cytosol. 2-octaprenyl-6-methoxyphenol hydroxylase (anaerobic) (EC 1.14.13.-), no gene assigned.
- 2-Octaprenyl-6-methoxy-1,4-benzoquinol + S-Adenosyl-L-methionine → 2-Octaprenyl-3-methyl-6-methoxy- 1,4-benzoquinol + S-Adenosyl-L-homocysteine + H+ in the cytosol. 2-Octaprenyl-6-methoxy-benzoquinol methylase (EC 2.1.1.201), no gene assigned.
- 2-Octaprenyl-3-methyl-6-methoxy- 1,4-benzoquinol + 2 ATP + 3 H2O + NAD+ → 2-Octaprenyl-3-methyl-5-hydroxy-6-methoxy-1,4-benzoquinol + 2 ADP + 3 H+ + NADH + 2 phosphate in the cytosol. 2-Octaprenyl-3-methyl-6-methoxy-1,4-benzoquinol hydroxylase (anaerobic) (EC 1.14.13.-), no gene assigned.
- chorismate → 4-hydroxybenzoate + Pyruvate in the cytosol. Chorismate pyruvate lyase (EC 4.1.3.40), encoded by 1181748.3.72_1.peg.
- 4-hydroxybenzoate + all-trans-Octaprenyl diphosphate → 3-Octaprenyl-4-hydroxybenzoate + Diphosphate in the cytosol. Hydroxybenzoate octaprenyltransferase (EC 2.5.1.39), encoded by 1181748.3.73_4.peg.
- 3-Octaprenyl-4-hydroxybenzoate + H+ → 2-Octaprenylphenol + CO2 in the cytosol. Octaprenyl-hydroxybenzoate decarboxylase (EC 4.1.1.-), encoded by 1181748.3.4831_6.peg.
- 2-Octaprenylphenol + H+ + NADPH + O2 → 2-Octaprenyl-6-hydroxyphenol + H2O + NADP+ in the cytosol. R04987 (EC 1.14.13.-), encoded by 1181748.3.3723.peg.
- 2-Octaprenylphenol + 2 ATP + 3 H2O + NAD+ → 2-Octaprenyl-6-hydroxyphenol + 2 ADP + 3 H+ + NADH + 2 phosphate in the cytosol. 2-Octaprenylphenol hydroxylase (anaerobic), no gene assigned.
- 2-Oxoglutarate + H+ + Isochorismate ⇌ 2-Succinyl-6-hydroxy-2,4-cyclohexadiene-1-carboxylate + CO2 + Pyruvate in the cytosol. 2 succinyl 6 hydroxy 2 4 cyclohexadiene 1 carboxylate synthase (EC 4.2.99.20, 2.2.1.9), no gene assigned.
- 2-Succinyl-6-hydroxy-2,4-cyclohexadiene-1-carboxylate → H2O + o-Succinylbenzoate in the cytosol. O-succinylbenzoate-CoA synthase (EC 4.2.1.-), encoded by 1181748.3.3106.peg.
- ATP + CoA + o-Succinylbenzoate → AMP + Diphosphate + O-Succinylbenzoyl-CoA in the cytosol. o-succinylbenzoate-CoA ligase (EC 6.2.1.26), encoded by 1181748.3.3105.peg.
- H+ + O-Succinylbenzoyl-CoA → 1,4-Dihydroxy-2-naphthoyl-CoA + H2O in the cytosol. 1,4-dihydroxy-2-naphthoyl-CoA synthase, encoded by A15E_RS09000.
- 1,4-Dihydroxy-2-naphthoyl-CoA + H2O → CoA + 1,4-Dihydroxy-2-naphthoate + H+ in the cytosol. 1,4-dihydroxy-2-naphthoyl-CoA hydrolase, encoded by 1181748.3.2477.peg.
- O-Succinylbenzoyl-CoA → CoA + 1,4-Dihydroxy-2-naphthoate in the cytosol. naphthoate synthase (EC 4.1.3.36), encoded by 1181748.3.3107.peg.
- chorismate ⇌ Isochorismate in the cytosol. isochorismate synthase (EC 5.4.99.6), encoded by 1181748.3.3110.peg.
- 2-Oxoglutarate + H+ + Isochorismate → 2-Succinyl-5-enolpyruvyl-6-hydroxy-3-cyclohexene-1-carboxylate + CO2 in the cytosol. 2-succinyl-5-enolpyruvyl-6-hydroxy-3-cyclohexene-1-carboxylic-acid synthase (EC 2.2.1.9), encoded by 1181748.3.3109.peg.
- 2-Succinyl-5-enolpyruvyl-6-hydroxy-3-cyclohexene-1-carboxylate → 2-Succinyl-6-hydroxy-2,4-cyclohexadiene-1-carboxylate + Pyruvate in the cytosol. 2-succinyl-6-hydroxy-2,4-cyclohexadiene-1-carboxylate synthase (EC 4.2.99.20), encoded by 1181748.3.3108.peg.

Genes: 1181748.3.1306_16.peg, 1181748.3.3724.peg, 1181748.3.4823.peg, 1181748.3.72_1.peg, 1181748.3.4921.peg, A15E_RS09000, 1181748.3.3072_11.peg, 1181748.3.73_4.peg, 1181748.3.3110.peg, 1181748.3.2477.peg, 1181748.3.3723.peg, 1181748.3.3107.peg, 1181748.3.4831_6.peg, 1181748.3.3109.peg, 1181748.3.3108.peg, 1181748.3.3105.peg, 1181748.3.3106.peg